modelseedpy_model (C-CoMP-STC/GEM-mit1002), a genome-scale metabolic model of an organism or community that the file does not name: subsystems with one or two reactions
The model file names no subsystems; reactions are grouped by the subsystem or pathway that their identifiers have in BiGG, VMH, KEGG or MetaCyc, so a group may be only a fragment of its pathway.

Biosynthesis of siderophore group nonribosomal peptides
1. Isochorismate pyruvate-hydrolase, EC 3.3.2.1
   H2O + Isochorismate => Pyruvate + 2,3-Dihydroxy-2,3-dihydrobenzoate  (cytosol)
   Genes: 2468 or 2469

glycerol-3-phosphate to cytochrome bo oxidase electron transfer
1. sn-glycerol 3-phosphate:ubiquinone-8 oxidoreductase, EC 1.1.5.3, 1.1.99.5
   Glycerol-3-phosphate + Ubiquinone-8 => Glycerone-phosphate + Ubiquinol-8  (cytosol)
   Genes: 193
2. anaerobic glycerol-3-phosphate dehydrogenase, EC 1.1.5.3, 1.1.99.5
   Glycerol-3-phosphate + 2-Demethylmenaquinone 8 => Glycerone-phosphate + 2-Demethylmenaquinol 8  (cytosol)
   Genes: 193

superpathway of (Kdo)2-lipid A biosynthesis
1. D-arabinose-5-phosphate aldose-ketose-isomerase, EC 5.3.1.13
   D-Arabinose5-phosphate <=> D-Ribulose5-phosphate  (cytosol)
   Genes: 812

(aminomethyl)phosphonate degradation
1. diphosphate phosphohydrolase, EC 3.6.1.1
   H2O + PPi => 2 Phosphate + H+  (cytosol)
   Genes: 163

Taurine and hypotaurine metabolism
1. ATP:acetate phosphotransferase, EC 2.7.2.1, 2.7.2.15
   ATP + Acetate <=> Acetylphosphate + ADP  (cytosol)
   Genes: 1420
2. acetyl-CoA:phosphate acetyltransferase, EC 2.3.1.8
   Phosphate + Acetyl-CoA <=> CoA + Acetylphosphate  (cytosol)
   Genes: 1421

2-deoxy-D-glucose 6-phosphate degradation
1. 2-deoxy-D-gluconate 3-dehydrogenase, EC 1.1.1.125
   2-Deoxy-D-gluconate + NAD <=> 3-Dehydro-2-deoxy-D-gluconate + NADH + H+  (cytosol)
   Genes: 3196 or 2340

Inositol phosphate metabolism
1. 1D-myo-Inositol 1-phosphate phosphohydrolase, EC 3.1.3.25
   Inositol 1-phosphate + H2O => L-Inositol + Phosphate  (cytosol)
   Genes: 2709
2. 1D-myo-Inositol 4-phosphate phosphohydrolase, EC 3.1.3.25
   Inositol 4-phosphate + H2O => Phosphate + L-Inositol  (cytosol)
   Genes: 2709

sporopollenin precursors biosynthesis
1. lauroyl-CoA hydrolase, EC 3.1.2.2
   Lauroyl-CoA + H2O => CoA + H+ + ddca  (cytosol)
   Genes: 1938

Tyrosine metabolism
1. Homogentisate:oxygen 1,2-oxidoreductase (decyclizing), EC 1.13.11.5
   Homogentisate + O2 => 4-Maleylacetoacetate + H+  (cytosol)
   Genes: 1491
2. 4-fumarylacetoacetate fumarylhydrolase, EC 3.7.1.2
   Acetoacetate + H+ + Fumarate <=> Fumarylacetoacetate + H2O  (cytosol)
   Genes: 1117

Cyanoamino acid metabolism
1. (5-Glutamyl)-peptide:amino-acid 5-glutamyltransferase, EC 2.3.2.2
   L-3-Cyanoalanine + L-Glutamate <=> gamma-Glutamyl-beta-cyanoalanine + H2O  (cytosol)
   Genes: 1529 or 2173 or 521 or 402

L-lysine biosynthesis I
1. L-Aspartate-4-semialdehyde hydro-lyase (adding pyruvate and cyclizing), EC 4.2.1.52
   L-Aspartate4-semialdehyde + Pyruvate => Dihydrodipicolinate + 2 H2O + H+  (cytosol)
   Genes: 2122

glycerol degradation I
1. glycerol transport in/out via diffusion reversible
   Glycerol [cytosol] <=> Glycerol [extracellular space]
   Genes: 3158

superpathway of phospholipid biosynthesis I (bacteria)
1. acyl-CoA:sn-glycerol-3-phosphate 1-O-acyltransferase, EC 2.3.1.15
   Glycerol-3-phosphate + strcoa => CoA + 1-octadecanoyl-sn-glycerol 3-phosphate  (cytosol)
   Genes: 3918

Aminobenzoate degradation
1. Acylamide aminohydrolase, EC 3.5.1.4
   Benzamide + H2O => Benzoate + NH3  (cytosol)
   Genes: 3639
2. 4-Nitrophenyl phosphate phosphohydrolase, EC 3.1.3.1, 3.1.3.2, 3.1.3.41
   4-Nitrophenyl phosphate + H2O => PNP + Phosphate  (cytosol)
   Genes: 581 or 2731 or 2338 or 2948

1,3-propanediol biosynthesis (engineered)
1. D-glucose transport in via proton symport
   D-Glucose [extracellular space] + H+ [extracellular space] <=> D-Glucose [cytosol] + H+ [cytosol]
   Genes: 3049

Carbon fixation pathways in prokaryotes
1. propanoyl-CoA:NADP+ 2-oxidoreductase, EC 1.3.1.-, 1.3.1.84
   Acrylyl-CoA + NADPH <=> NADP + Propionyl-CoA  (cytosol)
   Genes: 2424
2. Succinate:(acceptor) oxidoreductase, EC 1.3.99.1
   Fumarate + FADH2 => FAD + Succinate + H+  (cytosol)
   Genes: 1866 or 1865

superoxide radicals degradation
1. Superoxide:superoxide oxidoreductase, EC 1.15.1.1
   O2 + H2O2 => 2 O2- + 2 H+  (cytosol)
   Genes: 2966 or 1199

Lysine degradation
1. L-Lysine 2,3-aminomutase, EC 5.4.3.2
   L-Lysine <=> L-beta-Lysine  (cytosol)
   Genes: 661
2. 6-Amino-2-oxohexanoate cyclation
   2-Oxo-6-aminocaproate => delta1-Piperideine-2-carboxylate + H2O + H+  (cytosol)

Geraniol degradation
1. Geranoyl-CoA:carbon-dioxide ligase (ADP-forming), EC 6.4.1.5
   Geranoyl-CoA + ATP + H2CO3 => Isohexenyl-glutaconyl-CoA + ADP + Phosphate + H+  (cytosol)
   Genes: 753
2. 3-hydroxy-3-(4-methylpent-3-en-1-yl)glutaryl-CoA acetate-lyase (7-methyl-3-oxooct-6-enoyl-CoA-forming), EC 4.1.3.26, 4.1.3.4
   3-Hydroxy-3-(4-methylpent-3-en-1-yl)glutaryl-CoA <=> 7-Methyl-3-oxo-6-octenoyl-CoA + Acetate  (cytosol)
   Genes: 1601

Aminoacyl-tRNA biosynthesis
1. L-Proline:tRNA(Pro) ligase (AMP-forming), EC 6.1.1.15
   tRNA(Pro) + ATP + L-Proline => L-Prolyl-tRNA(Pro) + PPi + AMP + 2 H+  (cytosol)
   Genes: 2674

rubber biosynthesis
1. Farnesyl diphosphate:Isopentenyl diphosphate farnesyl cistransferase, EC 2.5.1.-
   Isopentenyldiphosphate + Farnesyldiphosphate => trans,trans,cis-Geranylgeranyl diphosphate + PPi + H+  (cytosol)
   Genes: 982

glycerol degradation V
1. Phosphoenolpyruvate:glycerone phosphotransferase, EC 2.7.1.121
   Glycerone + Phosphoenolpyruvate <=> Pyruvate + Glycerone-phosphate  (cytosol)
   Genes: 803

D-Glutamine and D-glutamate metabolism
1. UDP-N-acetylmuramate:L-alanine ligase (ADP-forming), EC 6.3.2.8
   ATP + L-Alanine + UDP-MurNAc => UDP-N-acetylmuramoyl-L-alanine + ADP + Phosphate + H+  (cytosol)
   Genes: 2921
2. UDP-N-acetylmuramoyl-L-alanine:D-glutamate ligase(ADP-forming), EC 6.3.2.9
   ATP + D-Glutamate + UDP-N-acetylmuramoyl-L-alanine => ADP + Phosphate + H+ + UDP-N-acetylmuramoyl-L-alanyl-D-glutamate  (cytosol)
   Genes: 2924

formaldehyde oxidation II (glutathione-dependent)
1. S-(hydroxymethyl)glutathione:NADP+ oxidoreductase, EC 1.1.1.284
   NADP + S-(Hydroxymethyl)glutathione <=> NADPH + H+ + S-Formylglutathione  (cytosol)
   Genes: 2985

heterolactic fermentation
1. rxn11040, EC 1.1.1.343, 1.1.1.44
   NAD + 6-Phospho-D-gluconate => NADH + CO2 + D-Ribulose5-phosphate  (cytosol)
   Genes: 2314

ATP biosynthesis
1. F(1)-ATPase, EC 3.6.3.14, 7.1.2.2
   ADP [cytosol] + Phosphate [cytosol] + 4 H+ [extracellular space] <=> H2O [cytosol] + ATP [cytosol] + 3 H+ [cytosol]
   Genes: 3996 or 3997 or 3998 or (3995 and 3992 and 3999 and 3993 and 3991 and 3994)

adenosylcobalamin biosynthesis II (aerobic)
1. S-adenosyl-L-methionine:uroporphyrinogen-III C-methyltransferase, EC 2.1.1.107
   S-Adenosyl-L-methionine + UroporphyrinogenIII <=> Precorrin 1 + S-Adenosyl-homocysteine + H+  (cytosol)
   Genes: 682 or 645
2. S-adenosyl-L-methionine:precorrin-1 C-methyltransferase, EC 2.1.1.107
   S-Adenosyl-L-methionine + Precorrin 1 <=> S-Adenosyl-homocysteine + Precorrin 2  (cytosol)
   Genes: 682 or 645

Butanoate metabolism
1. Acetoacetate:CoA ligase (AMP-forming), EC 6.2.1.16
   ATP + CoA + Acetoacetate => PPi + AMP + H+ + Acetoacetyl-CoA  (cytosol)
   Genes: 2502 or 2279 or 2455 or 781 or 2454 or 3251 or 744

superpathway of methylglyoxal degradation
1. D-lactate dehydrogenase, EC 1.1.-.-, 1.1.2.4, 1.1.5.-
   D-Lactate + Ubiquinone-8 => Pyruvate + Ubiquinol-8  (cytosol)
   Genes: 3222 or 1895 or 2582

aerobic respiration I (cytochrome c)
1. dihydronicotinamide adenine dinucleotide-coenzyme Q reductase, EC 1.6.5.2, 1.6.5.3, 1.6.5.9
   NADH + H+ + Ubiquinone-8 => NAD + Ubiquinol-8  (cytosol)
   Genes: 3764 or 2250 or 1625 or 3770
2. fumarate reductase complex (i.e. FRD, involved in anaerobic respiration, repressed in aerobic respiration), EC 1.3.5.1, 1.3.99.1
   Succinate + Ubiquinone-8 <=> Fumarate + Ubiquinol-8  (cytosol)
   Genes: 1868 or 1867 or (1866 and 1865)

Biosynthesis of unsaturated fatty acids
1. Stearoyl-CoA hydrolase, EC 3.1.2.2
   H2O + strcoa => CoA + H+ + ocdca  (cytosol)
   Genes: 1938

ophiobolin F biosynthesis
1. geranylgeranyl-diphosphate:isopentenyl-diphosphate transtransferase, EC 2.5.1.81
   Geranylgeranyl diphosphate + Isopentenyldiphosphate => pendp + PPi + H+  (cytosol)
   Genes: 559

enterobacterial common antigen biosynthesis
1. UDP-N-acetyl-D-glucosamine:undecaprenyl-phosphate N-acetyl-D-glucosamine phosphotransferase, EC 2.7.8.33
   UDP-N-acetylglucosamine + Undecaprenylphosphate <=> Undecaprenyl diphospho N-acetyl-glucosamine + UMP  (cytosol)
   Genes: 953

phenylmercury acetate degradation
1. Hg:NADP+ oxidoreductase, EC 1.16.1.1
   Hg + NADP <=> NADPH + H+ + Hg2+  (cytosol)
   Genes: 1976

L-methionine salvage from L-homocysteine
1. S-methylmethionine homocysteine transmethylase, EC 2.1.1.10
   S-Methyl-L-methionine + Homocysteine <=> 2 L-Methionine + H+  (cytosol)
   Genes: 3736

long-chain fatty acid activation
1. acyl-coenzyme A ligase, EC 6.2.1.3
   ATP + CoA + ocdca => PPi + AMP + H+ + strcoa  (cytosol)
   Genes: 2502 or 2279 or 2455 or 781 or 2454 or 3251 or 744
2. acyl-coenzyme A ligase, EC 6.2.1.3
   ATP + CoA + Myristic acid => PPi + AMP + H+ + Myristoyl-CoA  (cytosol)
   Genes: 2502 or 2279 or 2455 or 781 or 2454 or 3251 or 744

L-valine degradation I
1. isobutyryl-CoA dehydrogenase, EC 1.3.8.-
   FADH2 + Methacrylyl-CoA => FAD + H+ + Isobutyryl-CoA  (cytosol)
   Genes: 1899

Styrene degradation
1. AMID5, EC 3.5.1.4
   Acrylamide + H2O => Acrylate + NH3  (cytosol)
   Genes: 3639

superpathway of histidine, purine, and pyrimidine biosynthesis
1. (S)-dihydroorotate:quinone oxidoreductase, EC 1.3.3.1, 1.3.5.2
   S-Dihydroorotate + Ubiquinone-8 => Orotate + Ubiquinol-8  (cytosol)
   Genes: 1954

9-decynoate biosynthesis
1. acyl-[acyl-carrier-protein] synthetase  (n-C10:0), EC 6.2.1.20
   Decanoate + ATP + ACP => PPi + AMP + H+ + Decanoyl-ACP  (cytosol)
   Genes: 1665

sedoheptulose bisphosphate bypass
1. ATP:Sedoheptulose 7-phosphate 1-phosphotransferase, EC 2.7.1.11
   ATP + Sedoheptulose7-phosphate => ADP + H+ + Sedoheptulose 1,7-bisphosphate  (cytosol)
   Genes: 1912

pentose phosphate pathway (oxidative branch) I
1. D-glucose-6-phosphate:NADP+ 1-oxidoreductase, EC 1.1.1.363, 1.1.1.49
   NADP + D-glucose-6-phosphate <=> NADPH + H+ + 6-phospho-D-glucono-1-5-lactone  (cytosol)
   Genes: 2324

beta-alanine biosynthesis II
1. Propanoate:CoA ligase (AMP-forming), EC 6.2.1.1, 6.2.1.17
   ATP + CoA + Propionate => PPi + AMP + H+ + Propionyl-CoA  (cytosol)
   Genes: 1410

superpathway of fucose and rhamnose degradation
1. RXN0-5306, EC 5.1.3.-, 5.1.3.32
   alpha-L-Rhamnose <=> beta-L-Rhamnose  (cytosol)
   Genes: 3202

thiamine diphosphate biosynthesis I (E. coli)
1. thiamin phosphate synthase, EC 2.5.1.3
   (2R,5Z)-4-methyl-5-[2-(phosphonatooxy)ethylidene]-2,5-dihydro-1,3-thiazole-2-carboxylate + 2 H+ + 4-Amino-2-methyl-5-diphosphomethylpyrimidine => CO2 + PPi + Thiamine phosphate  (cytosol)
   Genes: 91

thiazole biosynthesis II (aerobic bacteria)
1. ATP:[ThiS] adenylyltransferase, EC 2.7.7.73, 2.7.7.M15
   Adenylated-ThiS-Proteins + PPi => ATP + C-terminal Gly-Gly residue  (cytosol)
   Genes: 90
2. thiazole synthase, EC 2.8.1.10
   2 H2O + H+ + (2R,5Z)-4-methyl-5-[2-(phosphonatooxy)ethylidene]-2,5-dihydro-1,3-thiazole-2-carboxylate + C-terminal Gly-Gly residue => Iminoglycine + C-terminal Gly-NH-CH(2)-C(O)SH residue + 1-deoxy-D-xylulose5-phosphate  (cytosol)
   Genes: 88

bis(guanylyl molybdenum cofactor) biosynthesis
1. rxn41683_c0
   H+ + Molybdopterin + Mo-molybdopterin <=> H2O + bis(molybdenum cofactor)  (cytosol)
   Genes: 1642
2. rxn44539_c0, EC 2.7.7.77
   bis(molybdenum cofactor) + 2 GTP <=> bis(guanylyl molybdopterin) cofactor + 2 PPi  (cytosol)
   Genes: 1642

cytidylyl molybdenum cofactor biosynthesis
1. molybdenum cofactor cytidylyltransferase, EC 2.7.7.76
   CTP + Mo-molybdopterin <=> MCD + PPi  (cytosol)
   Genes: 2149

prenylated FMNH2 biosynthesis
1. rxn46694_c0, EC 2.5.1.129
   FMNH2 + DMAP <=> 3,3,4,5-tetramethyl-7-[(2S,3S,4R)-2,3,4-trihydroxy-5-(phosphonatooxy)pentyl]-2,3-dihydro-1H,7H-naphtho[1,8-fg]pteridine-9,11(8H,10H)-dione + Phosphate  (cytosol)
   Genes: 160

biotin biosynthesis II
1. L-lysine:8-amino-7-oxononanoate aminotransferase, EC 2.6.1.105
   L-Lysine + 8-Amino-7-oxononanoate <=> Allysine + 7-8-Diaminononanoate  (cytosol)
   Genes: 1334

thiazole biosynthesis I (facultative anaerobic bacteria)
1. rxn42709_c0, EC 4.1.99.19
   NADPH + S-Adenosyl-L-methionine + L-Tyrosine <=> p-Cresol + NADP + L-Methionine + 5'-Deoxyadenosine + Iminoglycine  (cytosol)
   Genes: 87

guanylyl molybdenum cofactor biosynthesis
1. MobA, EC 2.7.7.77
   GTP + Mo-molybdopterin <=> MGD + PPi  (cytosol)
   Genes: 1642

pyruvate fermentation to acetate and lactate I
1. pyruvate:NAD+ 2-oxidoreductase (CoA-acetylating), EC 1.2.1.-, 1.2.1.M10, 1.2.4.1
   NAD + CoA + Pyruvate => NADH + CO2 + Acetyl-CoA  (cytosol)
   Genes: 2899 or 2900 or 2898

methylerythritol phosphate pathway I
1. rxn43581_c0, EC 1.17.7.3
   Oxidized-flavodoxins + H2O + 1-Hydroxy-2-methyl-2-butenyl 4-diphosphate <=> Reduced-flavodoxins + 2 H+ + 2-C-methyl-D-erythritol2-4-cyclodiphosphate  (cytosol)
   Genes: 2690

lipoate biosynthesis and incorporation III (Bacillus)
1. octanoyl:GcvH transferase, EC 2.3.1.181
   Gcv-H + Octanoyl-ACP <=> N(6)-octanoyl-L-lysine residue + H+ + ACP  (cytosol)
   Genes: 1769

glycogen degradation I
1. maltodextrin phosphorylase, EC 2.4.1.1
   Phosphate + Maltotetraose => Glucose-1-phosphate + Amylotriose  (cytosol)
   Genes: 1473

L-lysine degradation VII
1. RXN-8243
   H2O2 + 2-Oxo-6-aminocaproate => 5-Aminopentanoate + H2O + CO2  (cytosol)